One subsystem of reference_database_800 (csiro/PLUM), a genome-scale metabolic model of Pseudomonas aeruginosa PAO1: 6 reactions.
The model file names no subsystems; reactions are grouped by the subsystem or pathway that their identifiers have in BiGG, VMH, KEGG or MetaCyc, so a group may be only a fragment of its pathway.

1. Very long O-antigen consisting of 100 repeat units group O:28ac to lipopolysaccharide ligase
   Periplasmic O antigen group O:28ac polysaccharide with a very long chain length (100 repeat units) + Core oligosaccharide lipid A => Extracellular lipopolysaccharide group O:28ac with a very long O antigen polysaccharide + H+ + Undecaprenyl diphosphate  (compartment p)

2. O-antigen group O:8 polymerase yielding a long O antigen chain length (25 repeat units)
   25 Periplasmic O antigen group O:8 repeat unit on undecaprenyl diphosphate carrier => Periplasmic O antigen group O:8 polysaccharide with a long chain length (25 repeat units) + 24 Undecaprenyl diphosphate  (compartment p)

3. Very long O-antigen group O:9 periplasmic translocase via ABC transporter
   Periplasmic lipopolysaccharide group O:9 with a very long O antigen polysaccharide [compartment p] => Periplasmic lipopolysaccharide group O:9 with a very long O antigen polysaccharide [extracellular space]

4. KO-KDO hexa-acyl lipid A synthesis from KDO2 hexa-acyl lipid A
   KDO2-(lauroyl)-(hexadecenoic)-lipid4 + 2-Oxoglutarate + O2 => KO-KDO-laur-hde-lipid4 + CO2 + Succinate  (cytosol)

5. Lipopolysaccharide with very long O-antigen consisting of 100 repeat units group O:21 lpt translocase via ATP binding cassette
   Extracellular lipopolysaccharide group O:21 with a very long O antigen polysaccharide [compartment p] => Extracellular lipopolysaccharide group O:21 with a very long O antigen polysaccharide [extracellular space]

6. Lipopolysaccharide with long O-antigen consisting of 25 repeat units group O:1 3 19 lpt translocase via ATP binding cassette
   Extracellular lipopolysaccharide group O:1 3 19 with a long O antigen polysaccharide [compartment p] => Extracellular lipopolysaccharide group O:1 3 19 with a long O antigen polysaccharide [extracellular space]

Subsystem: Lipopolysaccharide biosynthesis